RNA polymerase - Campylobacter jejuni subsp. jejuni 00-1597
KEGG pathway cjl03020
Organism: Campylobacter jejuni subsp. jejuni 00-1597 (Prokaryotes > Bacteria > Campylobacterota > Campylobacter)
Projected from a reference pathway through KEGG orthologs, so not all of it need apply to this organism.
Class: Genetic Information Processing > Transcription

## Genes
- PJ17_02375: DNA-directed RNA polymerase subunit beta [K03043; EC 2.7.7.6]
- PJ17_02380: DNA-directed RNA polymerase subunit beta' [K03046; EC 2.7.7.6]
- PJ17_08305: DNA-directed RNA polymerase subunit alpha [K03040; EC 2.7.7.6]
- PJ17_06495: DNA-directed RNA polymerase subunit omega [K03060; EC 2.7.7.6]
